N-glycan degradation in Escherichia coli MP021017 3
Subsystem of AGORA2 Escherichia coli MP021017 3, a genome-scale metabolic model of Escherichia coli MP021017 3, version 2.01. It holds 7 reactions and 7 genes.

- CMP-N-acetyl-beta-neuraminate(2-) + alpha-N-acetylneuraminosyl-(2->3)-beta-D-galactosyl-(1->4)-beta-D-glucosylceramide(1-) <=> CMP + GD3 + H+ in the cytosol. CMP-N-acetylneuraminate:alpha-N-acetylneuraminyl-2,3-beta-D-galactoside alpha-2,8-N-acetylneuraminyltransferase, encoded by ECMP0210173_RS03140 or WP_001689349.1.
- alpha-N-Acetylneuraminyl-2,3-beta-D-galactosyl-R + CMP-N-acetyl-beta-neuraminate(2-) <=> alpha-N-Acetylneuraminyl-2,8-alpha-N-acetylneuraminyl-2,3-beta-D- galactosyl-R + CMP + H+ in the cytosol. CMP-N-acetylneuraminate:alpha-N-acetylneuraminyl-2,3-beta-D-galactoside alpha-2,8-N-acetylneuraminyltransferase, encoded by ECMP0210173_RS03140 or WP_001689349.1.
- N-acetylneuraminate + GT1b <=> GQ1 + H2O in the cytosol. Acylneuraminyl hydrolase, encoded by WP_001410513.1.
- N-acetylneuraminate + D-galactosyl-N-acylsphingosine + H+ <=> N-Acetylneuraminyl-Galactosylceramide + H2O in the cytosol. Acylneuraminyl hydrolase, encoded by WP_001410513.1.
- D-galactopyranose 1-phosphate + H2O <=> L-Galactose + phosphate in the cytosol. beta-L-galactose-1-phosphate phosphohydrolase, encoded by WP_001301338.1.
- ganglioside GM1 + H2O <=> N-Acetyl-D-galactosaminyl-1,4-beta-N-acetylneuraminyl-2,3-alpha-D- galactosyl-1,4-beta-D-glucosylceramide + D-Galactose in the cytosol. D-Galactosyl-N-acetyl-D-galactosaminyl-(N-acetylneuraminyl)-D- galactosyl-D-glucosylceramide galactohydrolase, encoded by ECMP0210173_RS02775.
- D-Galactosyl-1,4-beta-D-glucosyl-R + UDP-D-galactose(2-) <=> D-Galactosyl-1,3-beta-D-galactosyl-1,4-beta-D-glucosyl-R + H+ + UDP in the cytosol. UDP-alpha-D-galactose:D-galactosyl-(1->4)-beta-D-glucosyl-R 3-beta-galactosyltransferase, encoded by ECMP0210173_RS02265 or WP_000139667.1.